EMBL GEMs Olsenella uli DSM 7084: Inorganic Ion Transport and Metabolism
Organism: Olsenella uli DSM 7084
35 reactions and 12 genes.
The model file names no subsystems; reactions are grouped by the subsystem or pathway that their identifiers have in BiGG, VMH, KEGG or MetaCyc, so a group may be only a fragment of its pathway.

1. Chloride transport out via proton antiport (2:1) (periplasm)
   H+ [cytosol] + 2 Chloride [periplasm] -> 2 Chloride [cytosol] + H+ [periplasm]
   Genes: OLSU_RS04730

2. Fe-enterobactin transport via ABC system (periplasm), EC 3.6.3.34
   ATP [cytosol] + H2O [cytosol] + Fe-enterobactin [periplasm] -> ADP [cytosol] + Fe-enterobactin [cytosol] + H+ [cytosol] + Phosphate [cytosol]

3. Enterochelin Esterase (Fe containing)
   Fe-enterobactin + 3 H2O -> 3 2,3-dihydroxybenzoylserine + Fe3+ + 3 H+  (cytosol)

4. Fe-enterobactin reduction (Fe(III)-unloading)
   2 Fe-enterobactin + Reduced FMN -> 2 Enterochelin + 2 Fe2+ + FMN + 2 H+  (cytosol)

5. Iron (Fe+2) transport out via proton antiport (periplasm)
   Fe2+ [cytosol] + H+ [periplasm] -> H+ [cytosol] + Fe2+ [periplasm]
   Genes: OLSU_RS07355

6. Iron (II) transport via ABC system (periplasm)
   ATP [cytosol] + H2O [cytosol] + Fe2+ [periplasm] -> ADP [cytosol] + Fe2+ [cytosol] + H+ [cytosol] + Phosphate [cytosol]
   Genes: feoB

7. Iron (+2) transport in via permease (no H+)
   Fe2+ [periplasm] -> Fe2+ [cytosol]
   Genes: OLSU_RS01415

8. Ferroxidase, EC 1.16.3.1
   4 Fe2+ + 4 H+ + O2 -> 4 Fe3+ + 2 H2O  (periplasm)

9. Enterochelin transport (secretion periplasm)
   Enterochelin [periplasm] + H+ [periplasm] -> H+ [cytosol] + Enterochelin [extracellular space]

10. Potassium transport in via proton symport (periplasm)
   H+ [periplasm] + Potassium [periplasm] -> H+ [cytosol] + Potassium [cytosol]
   Genes: WP_013251442.1

11. Magnesium (Mg+2) transport in/out via proton antiport (periplasm)
   2 H+ [cytosol] + Magnesium [periplasm] <-> Magnesium [cytosol] + 2 H+ [periplasm]

12. Magnesium (Mg+2) ABC transporter (ubtake, periplasm), EC 3.6.3.2
   ATP [cytosol] + H2O [cytosol] + Magnesium [periplasm] -> ADP [cytosol] + H+ [cytosol] + Magnesium [cytosol] + Phosphate [cytosol]
   Genes: OLSU_RS02415 or mgtA

13. Sodium proton antiporter (H:NA is 2) (periplasm)
   Sodium [cytosol] + 2 H+ [periplasm] -> 2 H+ [cytosol] + Sodium [periplasm]
   Genes: nhaA

14. Ammonia reversible transport (periplasm)
   Ammonium [periplasm] <-> Ammonium [cytosol]
   Genes: none (spontaneous)

15. O2 transport via diffusion (periplasm)
   O2 [periplasm] <-> O2 [cytosol]
   Genes: none (spontaneous)

16. Phosphate reversible transport via symport (periplasm)
   H+ [periplasm] + Phosphate [periplasm] <-> H+ [cytosol] + Phosphate [cytosol]
   Genes: OLSU_RS05885

17. Salmochelin S4 Fe III transport via ABC system periplasm
   ATP [cytosol] + H2O [cytosol] + Salmochelin-S4-Fe-III [periplasm] -> ADP [cytosol] + H+ [cytosol] + Phosphate [cytosol] + Salmochelin-S4-Fe-III [cytosol]

18. Salmochelin S4 Fe III reduction Fe III unloading
   Reduced FMN + 2 Salmochelin-S4-Fe-III -> 2 Fe2+ + FMN + 2 H+ + 2 Salmochelin-S4  (cytosol)

19. Salmochelin S4 transport secretion periplasm
   H+ [periplasm] + Salmochelin-S4 [periplasm] -> H+ [cytosol] + Salmochelin-S4 [extracellular space]

20. Cadmium (Cd+2) ABC transporter (periplasm), EC 3.6.3.46
   ATP [cytosol] + Cadmium [cytosol] + H2O [cytosol] -> ADP [cytosol] + H+ [cytosol] + Phosphate [cytosol] + Cadmium [periplasm]
   Genes: OLSU_RS06785

21. Cadmium (+2) transport in via permease (no H+)
   Cadmium [periplasm] -> Cadmium [cytosol]
   Genes: OLSU_RS01415

22. Cadmium (Cd+2) transport out via proton antiport (periplasm)
   Cadmium [cytosol] + H+ [periplasm] -> H+ [cytosol] + Cadmium [periplasm]
   Genes: OLSU_RS07355

23. Cobalt (Co+2) ABC transporter (periplasm)
   ATP [cytosol] + Co2+ [cytosol] + H2O [cytosol] -> ADP [cytosol] + H+ [cytosol] + Phosphate [cytosol] + Co2+ [periplasm]
   Genes: OLSU_RS06785

24. Cobalt transport in via permease (no H+)
   Co2+ [periplasm] -> Co2+ [cytosol]
   Genes: OLSU_RS01415

25. Cobalt (Co+2) transport out via proton antiport (periplasm)
   Co2+ [cytosol] + H+ [periplasm] -> H+ [cytosol] + Co2+ [periplasm]
   Genes: OLSU_RS07355

26. Copper (Cu+2) ABC transporter (periplasm), EC 3.6.3.4
   ATP [cytosol] + Cu2+ [cytosol] + H2O [cytosol] -> ADP [cytosol] + H+ [cytosol] + Phosphate [cytosol] + Cu2+ [periplasm]
   Genes: OLSU_RS06720 or OLSU_RS06785

27. Copper transport in via permease (no H+)
   Cu2+ [periplasm] -> Cu2+ [cytosol]
   Genes: OLSU_RS01415

28. Manganese (Mn+2) transport out via proton antiport (periplasm)
   Mn2+ [cytosol] + H+ [periplasm] -> H+ [cytosol] + Mn2+ [periplasm]
   Genes: OLSU_RS07355

29. Manganese transport in via permease (no H+)
   Mn2+ [periplasm] -> Mn2+ [cytosol]
   Genes: OLSU_RS01415

30. Nickle (Ni+2) ABC transporter (periplasm), EC 3.6.3.24
   ATP [cytosol] + H2O [cytosol] + Nickel [cytosol] -> ADP [cytosol] + H+ [cytosol] + Phosphate [cytosol] + Nickel [periplasm]
   Genes: OLSU_RS06785

31. Nickel transport via ABC system (uptake, periplasm), EC 3.6.3.24
   ATP [cytosol] + H2O [cytosol] + Nickel [periplasm] -> ADP [cytosol] + H+ [cytosol] + Nickel [cytosol] + Phosphate [cytosol]
   Genes: mgtA

32. Nickle (Ni+2) transport out via proton antiport (periplasm)
   Nickel [cytosol] + H+ [periplasm] -> H+ [cytosol] + Nickel [periplasm]
   Genes: OLSU_RS07355

33. Zinc (Zn+2) ABC transporter, efflux (periplasm), EC 3.6.3.5
   ATP [cytosol] + H2O [cytosol] + Zinc [cytosol] -> ADP [cytosol] + H+ [cytosol] + Phosphate [cytosol] + Zinc [periplasm]
   Genes: OLSU_RS01875 or OLSU_RS06785

34. Zinc transport in via permease (no H+)
   Zinc [periplasm] -> Zinc [cytosol]
   Genes: OLSU_RS01415

35. Zinc (Zn+2) transport out via proton antiport (periplasm)
   Zinc [cytosol] + H+ [periplasm] -> H+ [cytosol] + Zinc [periplasm]
   Genes: OLSU_RS07355